Butanoate metabolism in Acinetobacter baumannii (strain SDF)
Subsystem of Path2Models BMID000000140661, a genome-scale metabolic model of Acinetobacter baumannii (strain SDF). It holds 21 reactions and 34 genes.
The model assigns no subsystems; reactions are grouped by the KEGG pathway of their KEGG reaction, so a group may be only a fragment of its pathway. Arrows are two-way because the pipeline did not curate directions.

1. (S)-3-Hydroxybutanoyl-CoA:NAD+ oxidoreductase (MNXR2899_i), EC 1.1.1.157, 1.1.1.211, 1.1.1.35
   H(+) + NADH(2-) + acetoacetyl-CoA(4-) ⇌ (S)-3-hydroxybutanoyl-CoA(4-) + NAD(+)  (intracellular)
   Genes: ABSDF0590 or ABSDF3220

2. (S)-3-Hydroxybutanoyl-CoA hydro-lyase (MNXR1863_i), EC 4.2.1.-, 4.2.1.116, 4.2.1.17, 4.2.1.55
   H2O + crotonoyl-CoA(4-) ⇌ (S)-3-hydroxybutanoyl-CoA(4-)  (intracellular)
   Genes: ABSDF0590 or ABSDF3220

3. (S)-3-Hydroxybutanoyl-CoA 3-epimerase (MNXR6494_i), EC 5.1.2.3
   (R)-3-hydroxybutanoyl-CoA(4-) ⇌ (S)-3-hydroxybutanoyl-CoA(4-)  (intracellular)
   Genes: ABSDF0590 or ABSDF3220 or MetaCyc_GCL9_1140_MONOMER

4. (S)-3-Hydroxybutanoyl-CoA:NADP+ oxidoreductase (MNXR5688_i), EC 1.1.1.157, 1.1.1.35
   H(+) + acetoacetyl-CoA(4-) + NADPH ⇌ (S)-3-hydroxybutanoyl-CoA(4-) + NADP(+)  (intracellular)
   Genes: ABSDF0590 or ABSDF3220

5. Succinate-semialdehyde:NADP+ oxidoreductase (MNXR4910_i), EC 1.2.1.16, 1.2.1.79
   2 H(+) + succinate(2-) + NADPH ⇌ 4-oxobutanoate + H2O + NADP(+)  (intracellular)
   Genes: ABSDF3383 or MetaCyc_GCL9_3092_MONOMER

6. R03545 (MNXR5472_i), EC 1.1.1.-
   H(+) + butanal + NADPH ⇌ butan-1-ol + NADP(+)  (intracellular)
   Genes: ABSDF1418 or ABSDF1441 or ABSDF2947 or ABSDF3113 or ABSDF3520

7. R03544 (MNXR15352_i), EC 1.1.1.-
   H(+) + NADH(2-) + butanal ⇌ butan-1-ol + NAD(+)  (intracellular)
   Genes: ABSDF1418 or ABSDF1441 or ABSDF2947 or ABSDF3113 or ABSDF3520

8. Succinate-semialdehyde:NAD+ oxidoreductase (MNXR4909_i), EC 1.2.1.16, 1.2.1.24
   2 H(+) + NADH(2-) + succinate(2-) ⇌ 4-oxobutanoate + H2O + NAD(+)  (intracellular)
   Genes: ABSDF3383

9. (R,R)-Butane-2,3-diol:NAD+ oxidoreductase (MNXR5668_i), EC 1.1.1.4
   H(+) + NADH(2-) + (R)-acetoin ⇌ (R,R)-butane-2,3-diol + NAD(+)  (intracellular)
   Genes: ABSDF1933 or ABSDF1934 or MetaCyc_GCL9_1899_MONOMER

10. (R)-Acetoin:NAD+ oxidoreductase (MNXR9072_i), EC 1.1.1.303, 1.1.1.4, 1.1.1.5
   H(+) + NADH(2-) + butane-2,3-dione ⇌ (R)-acetoin + NAD(+)  (intracellular)
   Genes: ABSDF1933 or ABSDF1934 or MetaCyc_GCL9_2935_MONOMER

11. Butanoyl-CoA:(acceptor) 2,3-oxidoreductase (MNXR410_i), EC 1.3.1.44, 1.3.8.1, 1.3.99.2
   H(+) + NADH(2-) + crotonoyl-CoA(4-) ⇌ butanoyl-CoA + NAD(+)  (intracellular)
   Genes: ABSDF1191 or ABSDF1861 or ABSDF2875

12. Butanoyl-CoA:oxygen 2-oxidoreductase (MNXR54960_i), EC 1.3.3.6, 1.3.8.1, 1.3.8.7, 1.3.99.-, 1.3.99.2, 1.3.99.3
   H(+) + crotonoyl-CoA(4-) + FADH2 ⇌ H(+) + butanoyl-CoA + FAD  (intracellular)
   Genes: ABSDF1191 or ABSDF1861 or ABSDF2875

13. (S,S)-butane-2,3-diol:NAD+ oxidoreductase (MNXR7182_i), EC 1.1.1.4, 1.1.1.76
   H(+) + NADH(2-) + (S)-acetoin ⇌ (S,S)-butane-2,3-diol + NAD(+)  (intracellular)

14. 4-aminobutanoate:2-oxoglutarate aminotransferase (MNXR30569_i), EC 2.6.1.19
   4-oxobutanoate + L-glutamate ⇌ 4-aminobutanoate + 2-oxoglutarate  (intracellular)
   Genes: ABSDF3384 or MetaCyc_GCL9_3094_MONOMER

15. 4-aminobutyrate transaminase (pyruvate dependent) (MNXR22781_i), EC 2.6.1.-, 2.6.1.96
   4-oxobutanoate + L-alanine zwitterion ⇌ 4-aminobutanoate + pyruvate  (intracellular)
   Genes: ABSDF3384

16. pyruvate:pyruvate acetaldehydetransferase (decarboxylating) (MNXR392_i), EC 2.2.1.6, 4.1.3.18
   H(+) + 2 pyruvate ⇌ CO(2) + 2-acetyllactate  (intracellular)
   Genes: ABSDF2976 or ABSDF2977 or MetaCyc_GCL9_3216_MONOMER or MetaCyc_GCL9_3217_MONOMER

17. pyruvate:ferredoxin 2-oxidoreductase (CoA-acetylating) (MNXR56605_i), EC 1.2.7.-, 1.2.7.1
   H(+) + CO(2) + reduced ferredoxin + acetyl-CoA(4-) ⇌ CoA + oxidized ferredoxin + pyruvate  (intracellular)
   Genes: ABSDF0493 or ABSDF0777 or ABSDF3462 or ABSDF3463

18. Acetyl-CoA:formate C-acetyltransferase (MNXR4175_i), EC 1.97.1.4, 2.3.1.54
   CoA + pyruvate ⇌ acetyl-CoA(4-) + formate  (intracellular)
   Genes: ABSDF0493 or ABSDF0777 or ABSDF3462 or ABSDF3463

19. Acetyl-CoA:acetyl-CoA C-acetyltransferase (MNXR341_i), EC 2.3.1.16, 2.3.1.9
   CoA + acetoacetyl-CoA(4-) ⇌ 2 acetyl-CoA(4-)  (intracellular)
   Genes: ABSDF0591 or ABSDF0602 or ABSDF2214

20. Glutaconyl-1-CoA carboxy-lyase (MNXR8533_i), EC 1.3.8.6, 4.1.1.70
   H(+) + trans-glutaconyl-CoA ⇌ CO(2) + crotonoyl-CoA(4-)  (intracellular)

21. Succinate:ubiquinone oxidoreductase (MNXR35686_i), EC 1.3.5.1
   succinate(2-) + Ubiquinone ⇌ Ubiquinol + fumarate(2-)  (intracellular)
   Genes: ABSDF0771 or ABSDF0772 or ABSDF0773 or ABSDF0774

Genes: ABSDF1191, ABSDF1861, ABSDF2875, ABSDF0590, ABSDF3220, MetaCyc_GCL9_1140_MONOMER, ABSDF0591, ABSDF0602, ABSDF2214, ABSDF3383, MetaCyc_GCL9_3092_MONOMER, ABSDF3384, MetaCyc_GCL9_3094_MONOMER, ABSDF2976, ABSDF2977, MetaCyc_GCL9_3216_MONOMER, MetaCyc_GCL9_3217_MONOMER, ABSDF1418, ABSDF1441, ABSDF2947, ABSDF3113, ABSDF3520, ABSDF1933, ABSDF1934, MetaCyc_GCL9_1899_MONOMER, MetaCyc_GCL9_2935_MONOMER, ABSDF0493, ABSDF0777, ABSDF3462, ABSDF3463, ABSDF0771, ABSDF0772, ABSDF0773, ABSDF0774